Pathway: Sulfur metabolism - Chlamydia trachomatis F/SW4
KEGG pathway cfs00920
Organism: Chlamydia trachomatis F/SW4 (Prokaryotes > Bacteria > Chlamydiota > Chlamydia)
The steps and any description are KEGG's general ones. This genome's genes are matched to them by orthology.
Class: Metabolism > Energy metabolism

Reactions
- Sulfite <=> Hydrogen sulfide. Hydrogen sulfide + 3 NADP+ + 3 H2O <=> Sulfite + 3 NADPH + 3 H+ (R00858, EC 1.8.1.2). Catalysed by sulfite reductase (NADPH) flavoprotein alpha-component: FSW4_4431.
- 3'-Phosphoadenylyl sulfate => Adenylyl sulfate. 3'-Phosphoadenylyl sulfate + H2O <=> Adenylyl sulfate + Orthophosphate (R00508, EC 3.1.3.7). Catalysed by 3'(2'), 5'-bisphosphate nucleotidase: cysQ (FSW4_7861).
